Path2Models BMID000000140927: Starch and sucrose metabolism
Organism: Streptococcus pyogenes serotype M2 (strain MGAS10270)
23 reactions and 32 genes.
The model assigns no subsystems; reactions are grouped by the KEGG pathway of their KEGG reaction, so a group may be only a fragment of its pathway. Arrows are two-way because the pipeline did not curate directions.

reaction | equation | compartment | EC | gene rule | PMID
MNXR35757_i: alpha-D-Glucose 6-phosphate ketol-isomerase | beta-D-fructofuranose 6-phosphate(2-) <-> alpha-D-glucose 6-phosphate(2-) | intracellular | 5.3.1.9 | MGAS10270_Spy0187 or MetaCyc_GHYF_234_MONOMER | -
MNXR34277_i: alpha-D-Glucose 1-phosphate 1,6-phosphomutase | alpha-D-glucose 6-phosphate(2-) <-> alpha-D-glucose 1-phosphate(2-) | intracellular | 5.4.2.10, 5.4.2.2, 5.4.2.5, 5.4.2.6, 5.4.2.8 | MGAS10270_Spy1052 or MetaCyc_GHYF_1107_MONOMER or MetaCyc_GHYF_1306_MONOMER | -
MNXR35545_i: D-Glucose-1-phosphate:D-glucose-1-phosphate 6-phosphotransferase | alpha-D-glucose 1,6-bisphosphate(4-) + alpha-D-glucose <-> 2 alpha-D-glucose 1-phosphate(2-) | intracellular | 2.7.1.41 | MGAS10270_Spy0523 | -
MNXR37123_i: UTP:alpha-D-glucose-1-phosphate uridylyltransferase | H(+) + diphosphate(3-) + UDP-D-glucose(2-) <-> H(+) + UTP (3-) + alpha-D-glucose 1-phosphate(2-) | intracellular | 2.7.7.9 | MGAS10270_Spy0192 or MGAS10270_Spy1973 or MetaCyc_GHYF_239_MONOMER or MetaCyc_GHYF_2050_MONOMER | -
MNXR59323_i: 1,4-alpha-D-Glucan:orthophosphate alpha-D-glucosyltransferase | linear maltodextrin + alpha-D-glucose 1-phosphate(2-) <-> starch + phosphate | intracellular | 2.4.1.1 | MGAS10270_Spy1111 | -
MNXR14890_i: ATP:alpha-D-glucose 6-phosphotransferase | H(+) + alpha-D-glucose 6-phosphate(2-) + ADP <-> ATP + alpha-D-glucose | intracellular | 2.7.1.1, 2.7.1.2 | MGAS10270_Spy1273 or MGAS10270_Spy1427 | -
MNXR11052_i: sucrose alpha-glucohydrolase | sucrose + H2O <-> beta-D-fructofuranose + alpha-D-glucose | intracellular | 3.2.1.20, 3.2.1.21, 3.2.1.22, 3.2.1.26, 3.2.1.48 | MGAS10270_Spy1610 or MetaCyc_GHYF_1678_MONOMER | -
MNXR59493_i: D-Glucoside glucohydrolase | H2O + D-glucoside <-> a primary alcohol + alpha-D-glucose | intracellular | 3.2.1.21 | MGAS10270_Spy1429 | -
MNXR59258_i: beta-D-glucuronoside glucuronosohydrolase | acceptor beta-D-glucuronoside + H2O <-> D-glucopyranuronate + a primary alcohol | intracellular | 3.2.1.31 | MGAS10270_Spy1174 | -
MNXR14508_i: maltose glucohydrolase | maltose + H2O <-> 2 alpha-D-glucose | intracellular | 3.2.1.20 | MGAS10270_Spy1112 | -
MNXR14892_i: alpha-D-Glucose 6-phosphate phosphohydrolase | H2O + alpha-D-glucose 6-phosphate(2-) <-> phosphate + alpha-D-glucose | intracellular | 3.1.3.9 | MGAS10270_Spy1273 or MGAS10270_Spy1427 | -
MNXR35952_i: ATP:D-fructose 6-phosphotransferase | H(+) + ADP + beta-D-fructofuranose 6-phosphate(2-) <-> beta-D-fructofuranose + ATP | intracellular | 2.7.1.1, 2.7.1.4 | MGAS10270_Spy1606 or MetaCyc_GHYF_1328_MONOMER | -
MNXR57585_i: Sucrose 6-phosphate fructohydrolase | H2O + Sucrose 6-phosphate <-> beta-D-fructofuranose + alpha-D-glucose 6-phosphate(2-) | intracellular | 3.2.1.26, 3.2.1.- | MGAS10270_Spy1610 | -
MNXR24865_i: UDP-glucose:NAD+ 6-oxidoreductase | H2O + UDP-D-glucose(2-) + 2 NAD(+) <-> 3 H(+) + 2 NADH(2-) + UDP-alpha-D-glucuronate(3-) | intracellular | 1.1.1.22 | MGAS10270_Spy0450 or MGAS10270_Spy1971 or MGAS10270_Spy1972 or MetaCyc_GHYF_501_MONOMER or MetaCyc_GHYF_2048_MONOMER or MetaCyc_GHYF_2049_MONOMER | -
MNXR14507_i: cellobiose glucohydrolase | H2O + cellobiose <-> 2 beta-D-glucose | intracellular | 3.2.1.21 | MGAS10270_Spy1429 | -
MNXR35780_i: 1,4-beta-D-Glucan glucohydrolase | H2O + Cellulose <-> beta-D-glucose + Cellulose | intracellular | 3.2.1.21 | MGAS10270_Spy1429 | -
MNXR59190_i: protein-Npi-phospho-L-histidine:sugar phosphotransferase | 2 H(+) + Sucrose 6-phosphate + Protein histidine <-> sucrose + Protein N(pi)-phospho-L-histidine | intracellular | 2.7.1.69 | MGAS10270_Spy1609 | -
MNXR15148_i: R02780 | 2 H(+) + alpha,alpha-trehalose 6-phosphate(2-) + Protein histidine <-> alpha,alpha-trehalose + Protein N(pi)-phospho-L-histidine | intracellular | 2.7.1.69 | MGAS10270_Spy1759 or MGAS10270_Spy1851 | -
MNXR15560_i: Protein-N(pai)-phosphohistidine:sugar N(pai)-phosphotransferase | 2 H(+) + maltose 6'-phosphate(2-) + Protein histidine <-> maltose + Protein N(pi)-phospho-L-histidine | intracellular | 2.7.1.69 | MGAS10270_Spy1759 | -
MNXR59801_i: 1,4-alpha-D-Glucan:1,4-alpha-D-glucan 4-alpha-D-glycosyltransferase | maltose <-> D-glucopyranose + linear maltodextrin | intracellular | 2.4.1.25 | MGAS10270_Spy1112 | -
MNXR59447_i: Cyclomaltodextrin dextrin-hydrolase (decyclizing) | H2O + Cyclomaltodextrin <-> linear maltodextrin | intracellular | 3.2.1.54 | MGAS10270_Spy1122 | -
MNXR55962_i: alpha,alpha-Trehalose-6-phosphate phosphoglucohydrolase | H2O + alpha,alpha-trehalose 6-phosphate(2-) <-> D-glucopyranose + beta-D-glucose 6-phosphate(2-) | intracellular | 3.2.1.122, 3.2.1.93 | MGAS10270_Spy1850 | -
MNXR6562_i: beta-D-Glucose 1-phosphate 1,6-phosphomutase | beta-D-glucose 1-phosphate(2-) <-> beta-D-glucose 6-phosphate(2-) | intracellular | 5.4.2.6 | MGAS10270_Spy0523 or MetaCyc_GHYF_574_MONOMER | -

Genes: MGAS10270_Spy0187, MetaCyc_GHYF_234_MONOMER, MGAS10270_Spy1052, MetaCyc_GHYF_1107_MONOMER, MetaCyc_GHYF_1306_MONOMER, MGAS10270_Spy1273, MGAS10270_Spy1427, MGAS10270_Spy0523, MGAS10270_Spy1174, MGAS10270_Spy0192, MGAS10270_Spy1973, MetaCyc_GHYF_239_MONOMER, MetaCyc_GHYF_2050_MONOMER, MGAS10270_Spy0450, MGAS10270_Spy1971, MGAS10270_Spy1972, MetaCyc_GHYF_501_MONOMER, MetaCyc_GHYF_2048_MONOMER, MetaCyc_GHYF_2049_MONOMER, MGAS10270_Spy1606, MetaCyc_GHYF_1328_MONOMER, MGAS10270_Spy1429, MGAS10270_Spy1610, MetaCyc_GHYF_1678_MONOMER, MGAS10270_Spy1609, MGAS10270_Spy1122, MGAS10270_Spy1850, MetaCyc_GHYF_574_MONOMER, MGAS10270_Spy1111, MGAS10270_Spy1112, MGAS10270_Spy1759, MGAS10270_Spy1851